# Fatty acid biosynthesis - Clostridium botulinum B Eklund 17B (NRP)
KEGG pathway cbk00061
Organism: Clostridium botulinum B Eklund 17B (NRP) (Prokaryotes > Bacteria > Clostridia > Clostridium)
The steps and any description are KEGG's general ones. This genome's genes are matched to them by orthology.
Class: Metabolism > Lipid metabolism

Fatty acid biosynthesis, elongation (module M00083, complete in this genome)
1) Acetyl-[acyl-carrier protein] + Malonyl-[acyl-carrier protein] => Acetoacetyl-[acp]. Acetyl-[acyl-carrier protein] + Malonyl-[acyl-carrier protein] <=> Acetoacetyl-[acp] + CO2 + Acyl-carrier protein (R04355, EC 2.3.1.179). Catalysed by 3-oxoacyl-[acyl-carrier-protein] synthase II: fabF (CLL_A1151).
2) Acetoacetyl-[acp] <=> (3R)-3-Hydroxybutanoyl-[acyl-carrier protein]. (3R)-3-Hydroxybutanoyl-[acyl-carrier protein] + NADP+ <=> Acetoacetyl-[acp] + NADPH + H+ (R04533, EC 1.1.1.100). Catalysed by 3-oxoacyl-[acyl-carrier protein] reductase: fabG (CLL_A1150), CLL_A1087, CLL_A1160.
3) (3R)-3-Hydroxybutanoyl-[acyl-carrier protein] <=> But-2-enoyl-[acyl-carrier protein]. (3R)-3-Hydroxybutanoyl-[acyl-carrier protein] <=> But-2-enoyl-[acyl-carrier protein] + H2O (R04428, EC 4.2.1.59). Catalysed by 3-hydroxyacyl-[acyl-carrier-protein] dehydratase: fabZ (CLL_A1153).
4) But-2-enoyl-[acyl-carrier protein] <=> Butyryl-[acp]. Butyryl-[acp] + NAD+ <=> But-2-enoyl-[acyl-carrier protein] + NADH + H+ (R04429, EC 1.3.1.9). Catalysed by enoyl-[acyl-carrier protein] reductase II: CLL_A1148.
5) Butyryl-[acp] + Malonyl-[acyl-carrier protein] => 3-Oxohexanoyl-[acp]. Butyryl-[acp] + Malonyl-[acyl-carrier protein] <=> 3-Oxohexanoyl-[acp] + CO2 + Acyl-carrier protein (R04952, EC 2.3.1.179). Catalysed by 3-oxoacyl-[acyl-carrier-protein] synthase II: fabF.
6) 3-Oxohexanoyl-[acp] <=> (3R)-3-Hydroxyhexanoyl-[acyl-carrier protein]. (3R)-3-Hydroxyhexanoyl-[acyl-carrier protein] + NADP+ <=> 3-Oxohexanoyl-[acp] + NADPH + H+ (R04953, EC 1.1.1.100). Catalysed by 3-oxoacyl-[acyl-carrier protein] reductase: fabG, CLL_A1087, CLL_A1160.
7) (3R)-3-Hydroxyhexanoyl-[acyl-carrier protein] <=> trans-Hex-2-enoyl-[acp]. (3R)-3-Hydroxyhexanoyl-[acyl-carrier protein] <=> trans-Hex-2-enoyl-[acp] + H2O (R04954, EC 4.2.1.59). Catalysed by 3-hydroxyacyl-[acyl-carrier-protein] dehydratase: fabZ.
8) trans-Hex-2-enoyl-[acp] <=> Hexanoyl-[acp]. Hexanoyl-[acp] + NAD+ <=> trans-Hex-2-enoyl-[acp] + NADH + H+ (R04955, EC 1.3.1.9). Catalysed by enoyl-[acyl-carrier protein] reductase II: CLL_A1148.
9) Hexanoyl-[acp] + Malonyl-[acyl-carrier protein] => 3-Oxooctanoyl-[acp]. Hexanoyl-[acp] + Malonyl-[acyl-carrier protein] <=> 3-Oxooctanoyl-[acp] + CO2 + Acyl-carrier protein (R04957, EC 2.3.1.179). Catalysed by 3-oxoacyl-[acyl-carrier-protein] synthase II: fabF.
10) 3-Oxooctanoyl-[acp] <=> (3R)-3-Hydroxyoctanoyl-[acyl-carrier protein]. (3R)-3-Hydroxyoctanoyl-[acyl-carrier protein] + NADP+ <=> 3-Oxooctanoyl-[acp] + NADPH + H+ (R04536, EC 1.1.1.100). Catalysed by 3-oxoacyl-[acyl-carrier protein] reductase: fabG, CLL_A1087, CLL_A1160.
11) (3R)-3-Hydroxyoctanoyl-[acyl-carrier protein] <=> trans-Oct-2-enoyl-[acp]. (3R)-3-Hydroxyoctanoyl-[acyl-carrier protein] <=> trans-Oct-2-enoyl-[acp] + H2O (R04537, EC 4.2.1.59). Catalysed by 3-hydroxyacyl-[acyl-carrier-protein] dehydratase: fabZ.
12) trans-Oct-2-enoyl-[acp] <=> Octanoyl-[acp]. Octanoyl-[acp] + NAD+ <=> trans-Oct-2-enoyl-[acp] + NADH + H+ (R04958, EC 1.3.1.9). Catalysed by enoyl-[acyl-carrier protein] reductase II: CLL_A1148.
13) Octanoyl-[acp] + Malonyl-[acyl-carrier protein] => 3-Oxodecanoyl-[acp]. Octanoyl-[acp] + Malonyl-[acyl-carrier protein] <=> 3-Oxodecanoyl-[acp] + CO2 + Acyl-carrier protein (R04960, EC 2.3.1.179). Catalysed by 3-oxoacyl-[acyl-carrier-protein] synthase II: fabF.
14) 3-Oxodecanoyl-[acp] <=> (3R)-3-Hydroxydecanoyl-[acyl-carrier protein]. (3R)-3-Hydroxydecanoyl-[acyl-carrier protein] + NADP+ <=> 3-Oxodecanoyl-[acp] + NADPH (R04534, EC 1.1.1.100). Catalysed by 3-oxoacyl-[acyl-carrier protein] reductase: fabG, CLL_A1087, CLL_A1160.
15) (3R)-3-Hydroxydecanoyl-[acyl-carrier protein] <=> trans-Dec-2-enoyl-[acp]. (3R)-3-Hydroxydecanoyl-[acyl-carrier protein] <=> trans-Dec-2-enoyl-[acp] + H2O (R04535, EC 4.2.1.59). Catalysed by 3-hydroxyacyl-[acyl-carrier-protein] dehydratase: fabZ.
16) trans-Dec-2-enoyl-[acp] <=> Decanoyl-[acp]. Decanoyl-[acp] + NAD+ <=> trans-Dec-2-enoyl-[acp] + NADH + H+ (R04961, EC 1.3.1.9). Catalysed by enoyl-[acyl-carrier protein] reductase II: CLL_A1148.
17) Decanoyl-[acp] + Malonyl-[acyl-carrier protein] => 3-Oxododecanoyl-[acp]. Decanoyl-[acp] + Malonyl-[acyl-carrier protein] <=> 3-Oxododecanoyl-[acp] + CO2 + Acyl-carrier protein (R04963, EC 2.3.1.179). Catalysed by 3-oxoacyl-[acyl-carrier-protein] synthase II: fabF.
18) 3-Oxododecanoyl-[acp] <=> (3R)-3-Hydroxydodecanoyl-[acyl-carrier protein]. (3R)-3-Hydroxydodecanoyl-[acyl-carrier protein] + NADP+ <=> 3-Oxododecanoyl-[acp] + NADPH + H+ (R04964, EC 1.1.1.100). Catalysed by 3-oxoacyl-[acyl-carrier protein] reductase: fabG, CLL_A1087, CLL_A1160.
19) (3R)-3-Hydroxydodecanoyl-[acyl-carrier protein] <=> trans-Dodec-2-enoyl-[acp]. (3R)-3-Hydroxydodecanoyl-[acyl-carrier protein] <=> trans-Dodec-2-enoyl-[acp] + H2O (R04965, EC 4.2.1.59). Catalysed by 3-hydroxyacyl-[acyl-carrier-protein] dehydratase: fabZ.
20) trans-Dodec-2-enoyl-[acp] <=> Dodecanoyl-[acyl-carrier protein]. Dodecanoyl-[acyl-carrier protein] + NAD+ <=> trans-Dodec-2-enoyl-[acp] + NADH + H+ (R04724, EC 1.3.1.9). Catalysed by enoyl-[acyl-carrier protein] reductase II: CLL_A1148.
21) Dodecanoyl-[acyl-carrier protein] + Malonyl-[acyl-carrier protein] => 3-Oxotetradecanoyl-[acp]. Dodecanoyl-[acyl-carrier protein] + Malonyl-[acyl-carrier protein] <=> 3-Oxotetradecanoyl-[acp] + CO2 + Acyl-carrier protein (R04726, EC 2.3.1.179). Catalysed by 3-oxoacyl-[acyl-carrier-protein] synthase II: fabF.
22) 3-Oxotetradecanoyl-[acp] <=> (3R)-3-Hydroxytetradecanoyl-[acyl-carrier protein]. (3R)-3-Hydroxytetradecanoyl-[acyl-carrier protein] + NADP+ <=> 3-Oxotetradecanoyl-[acp] + NADPH + H+ (R04566, EC 1.1.1.100). Catalysed by 3-oxoacyl-[acyl-carrier protein] reductase: fabG, CLL_A1087, CLL_A1160.
23) (3R)-3-Hydroxytetradecanoyl-[acyl-carrier protein] <=> trans-Tetradec-2-enoyl-[acp]. (3R)-3-Hydroxytetradecanoyl-[acyl-carrier protein] <=> trans-Tetradec-2-enoyl-[acp] + H2O (R04568, EC 4.2.1.59). Catalysed by 3-hydroxyacyl-[acyl-carrier-protein] dehydratase: fabZ.
24) trans-Tetradec-2-enoyl-[acp] <=> Tetradecanoyl-[acp]. Tetradecanoyl-[acp] + NAD+ <=> trans-Tetradec-2-enoyl-[acp] + NADH + H+ (R04966, EC 1.3.1.9). Catalysed by enoyl-[acyl-carrier protein] reductase II: CLL_A1148.
25) Tetradecanoyl-[acp] + Malonyl-[acyl-carrier protein] => 3-Oxohexadecanoyl-[acp]. Tetradecanoyl-[acp] + Malonyl-[acyl-carrier protein] <=> 3-Oxohexadecanoyl-[acp] + CO2 + Acyl-carrier protein (R04968, EC 2.3.1.179). Catalysed by 3-oxoacyl-[acyl-carrier-protein] synthase II: fabF.
26) 3-Oxohexadecanoyl-[acp] <=> (3R)-3-Hydroxypalmitoyl-[acyl-carrier protein]. (3R)-3-Hydroxypalmitoyl-[acyl-carrier protein] + NADP+ <=> 3-Oxohexadecanoyl-[acp] + NADPH + H+ (R04543, EC 1.1.1.100). Catalysed by 3-oxoacyl-[acyl-carrier protein] reductase: fabG, CLL_A1087, CLL_A1160.
27) (3R)-3-Hydroxypalmitoyl-[acyl-carrier protein] <=> trans-Hexadec-2-enoyl-[acp]. (3R)-3-Hydroxypalmitoyl-[acyl-carrier protein] <=> trans-Hexadec-2-enoyl-[acp] + H2O (R04544, EC 4.2.1.59). Catalysed by 3-hydroxyacyl-[acyl-carrier-protein] dehydratase: fabZ.
28) trans-Hexadec-2-enoyl-[acp] <=> Hexadecanoyl-[acp]. Hexadecanoyl-[acp] + NAD+ <=> trans-Hexadec-2-enoyl-[acp] + NADH + H+ (R04969, EC 1.3.1.9). Catalysed by enoyl-[acyl-carrier protein] reductase II: CLL_A1148.

Fatty acid biosynthesis, initiation (module M00082, complete in this genome)
1) Acetyl-CoA <=> Malonyl-CoA. ATP + Acetyl-CoA + HCO3- <=> ADP + Orthophosphate + Malonyl-CoA (R00742, EC 6.4.1.2). Catalysed by acetyl-CoA carboxylase, biotin carboxylase subunit: accC (CLL_A1154); acetyl-CoA carboxylase carboxyl transferase subunit alpha: accA (CLL_A1156); acetyl-CoA carboxylase carboxyl transferase subunit beta: accD (CLL_A1155); acetyl-CoA carboxylase biotin carboxyl carrier protein: accB (CLL_A1152).
2) Malonyl-CoA => Malonyl-[acyl-carrier protein]. Malonyl-CoA + Acyl-carrier protein <=> CoA + Malonyl-[acyl-carrier protein] (R01626, EC 2.3.1.39). Catalysed by [acyl-carrier-protein] S-malonyltransferase: fabD (CLL_A1149).
3) From the substrate of step 1: Acetyl-CoA => Acetyl-[acyl-carrier protein]. Reaction R01624. No gene is listed for this step.
4) Acetyl-[acyl-carrier protein] + Malonyl-[acyl-carrier protein] => Acetoacetyl-[acp]. Reaction R04355 (fabF), as in step 1 of module M00083.
* Alternative to steps 3-4: Acetyl-CoA + Malonyl-[acyl-carrier protein] => Acetoacetyl-[acp]. Acetyl-CoA + Malonyl-[acyl-carrier protein] <=> Acetoacetyl-[acp] + CoA + CO2 (R10707, EC 2.3.1.180). Catalysed by 3-oxoacyl-[acyl-carrier-protein] synthase III: fabH (CLL_A1146), CLL_A0673.

Further reactions
* Acyl-[acyl-carrier protein] + Malonyl-[acyl-carrier protein] => 3-Oxoacyl-[acyl-carrier protein]. Acyl-[acyl-carrier protein] + Malonyl-[acyl-carrier protein] <=> 3-Oxoacyl-[acyl-carrier protein] + CO2 + Acyl-carrier protein (R02768, EC 2.3.1.179). Catalysed by 3-oxoacyl-[acyl-carrier-protein] synthase II: fabF.
* 3-Oxoacyl-[acyl-carrier protein] <=> (3R)-3-Hydroxyacyl-[acyl-carrier protein]. (3R)-3-Hydroxyacyl-[acyl-carrier protein] + NADP+ <=> 3-Oxoacyl-[acyl-carrier protein] + NADPH + H+ (R02767, EC 1.1.1.100). Catalysed by 3-oxoacyl-[acyl-carrier protein] reductase: fabG, CLL_A1087, CLL_A1160.
* (3R)-3-Hydroxyacyl-[acyl-carrier protein] <=> trans-2,3-Dehydroacyl-[acyl-carrier protein]. (3R)-3-Hydroxyacyl-[acyl-carrier protein] <=> trans-2,3-Dehydroacyl-[acyl-carrier protein] + H2O (R10208, EC 4.2.1.59). Catalysed by 3-hydroxyacyl-[acyl-carrier-protein] dehydratase: fabZ.
* trans-2,3-Dehydroacyl-[acyl-carrier protein] <=> Acyl-[acyl-carrier protein]. Acyl-[acyl-carrier protein] + NAD+ <=> trans-2,3-Dehydroacyl-[acyl-carrier protein] + NADH + H+ (R01403, EC 1.3.1.9). Catalysed by enoyl-[acyl-carrier protein] reductase II: CLL_A1148.
* Hexadecanoyl-[acp] + Malonyl-[acyl-carrier protein] => 3-Oxostearoyl-[acp]. Hexadecanoyl-[acp] + Malonyl-[acyl-carrier protein] <=> 3-Oxostearoyl-[acp] + Acyl-carrier protein + CO2 (R07762, EC 2.3.1.179). Catalysed by 3-oxoacyl-[acyl-carrier-protein] synthase II: fabF.
* 3-Oxostearoyl-[acp] <=> (3R)-3-Hydroxyoctadecanoyl-[acyl-carrier protein]. 3-Oxostearoyl-[acp] + NADPH + H+ <=> (3R)-3-Hydroxyoctadecanoyl-[acyl-carrier protein] + NADP+ (R07763, EC 1.1.1.100). Catalysed by 3-oxoacyl-[acyl-carrier protein] reductase: fabG, CLL_A1087, CLL_A1160.
* (3R)-3-Hydroxyoctadecanoyl-[acyl-carrier protein] <=> (2E)-Octadecenoyl-[acp]. (3R)-3-Hydroxyoctadecanoyl-[acyl-carrier protein] <=> (2E)-Octadecenoyl-[acp] + H2O (R07764, EC 2.3.1.-, 4.2.1.-). Catalysed by 3-hydroxyacyl-[acyl-carrier-protein] dehydratase: fabZ.
* (2E)-Octadecenoyl-[acp] <=> Octadecanoyl-[acyl-carrier protein]. (2E)-Octadecenoyl-[acp] + NADH + H+ <=> Octadecanoyl-[acyl-carrier protein] + NAD+ (R07765, EC 1.3.1.9). Catalysed by enoyl-[acyl-carrier protein] reductase II: CLL_A1148.

Compounds on the reference map, across all species
Acetyl-CoA; Malonyl-CoA; Palmitoyl-CoA; Acyl-[acyl-carrier protein]; Acyl-carrier protein; Hexadecanoic acid; Malonate; Long-chain fatty acid; 3-Oxoacyl-[acyl-carrier protein]; trans-2,3-Dehydroacyl-[acyl-carrier protein]; (9Z)-Octadecenoic acid; Oleoyl-[acyl-carrier protein]; Malonyl-[acyl-carrier protein]; (3R)-3-Hydroxyacyl-[acyl-carrier protein]; Octadecanoic acid; Decanoic acid; Dodecanoic acid; Long-chain acyl-CoA; Acetyl-[acyl-carrier protein]; Octadecanoyl-[acyl-carrier protein]; cis-Dec-3-enoyl-[acp]; But-2-enoyl-[acyl-carrier protein]; (3R)-3-Hydroxybutanoyl-[acyl-carrier protein]; (3R)-3-Hydroxydecanoyl-[acyl-carrier protein]; (3R)-3-Hydroxyoctanoyl-[acyl-carrier protein]; (3R)-3-Hydroxypalmitoyl-[acyl-carrier protein]; (3R)-3-Hydroxytetradecanoyl-[acyl-carrier protein]; Dodecanoyl-[acyl-carrier protein]; Acetoacetyl-[acp]; Butyryl-[acp]; 3-Oxohexanoyl-[acp]; (3R)-3-Hydroxyhexanoyl-[acyl-carrier protein]; trans-Hex-2-enoyl-[acp]; Hexanoyl-[acp]; 3-Oxooctanoyl-[acp]; trans-Oct-2-enoyl-[acp]; Octanoyl-[acp]; 3-Oxodecanoyl-[acp]; trans-Dec-2-enoyl-[acp]; Decanoyl-[acp]; 3-Oxododecanoyl-[acp]; (3R)-3-Hydroxydodecanoyl-[acyl-carrier protein]; trans-Dodec-2-enoyl-[acp]; 3-Oxotetradecanoyl-[acp]; trans-Tetradec-2-enoyl-[acp]; Tetradecanoyl-[acp]; 3-Oxohexadecanoyl-[acp]; trans-Hexadec-2-enoyl-[acp]; Hexadecanoyl-[acp]; Octanoic acid; Tetradecanoic acid; (9Z)-Hexadecenoic acid; 3-Oxostearoyl-[acp]; (3R)-3-Hydroxyoctadecanoyl-[acyl-carrier protein]; (2E)-Octadecenoyl-[acp]; Hexadecenoyl-[acyl-carrier protein]; Long-chain acyl-[acyl-carrier protein]; n-7 Unsaturated acyl-[acyl-carrier protein]

Modules complete in this genome
* Fatty acid biosynthesis, initiation (M00082)
* Fatty acid biosynthesis, elongation (M00083)

Related pathways
* Citrate cycle (TCA cycle); Fatty acid degradation; beta-Alanine metabolism; Glycerolipid metabolism; Glycerophospholipid metabolism; Pyruvate metabolism; Lipoic acid metabolism
